# De Novo Triacylglycerol Biosynthesis TG(22:0/20:0/a-21:0) (SMP0036193, PW037095)

Organism: Homo sapiens
Category: Metabolic

## Summary
A triglyceride (TG, triacylglycerol, TAG, or triacylglyceride) is an ester derived from glycerol and three fatty acids. Triglycerides are the main constituents of body fat in humans and other animals, as well as vegetable fat. They are also present in the blood to enable the bidirectional transference of adipose fat and blood glucose from the liver, and are a major component of human skin oils. (Wikipedia) De novo biosynthesis of triglycerides is also known as the phosphatidic acid pathway, and it is mainly associated with the liver and adipose tissue. All membrane-localized enzymes are coloured dark green in the image. First, dihydroxyacetone phosphate (or glycerone phosphate) from glycolysis is used by the cytosolic enzyme glycerol-3-phosphate dehydrogenase [NAD(+)] to synthesize sn-glycerol 3-phosphate. Second, the mitochondrial outer membrane enzyme glycerol-3-phosphate acyltransferase esterifies an acyl-group to the sn-1 position of sn-glycerol 3-phosphate to form 1-acyl-sn-glycerol 3-phosphate (lysophosphatidic acid or LPA). The next three steps are localized to the endoplasmic reticulum membrane. The enzyme 1-acyl-sn-glycerol-3-phosphate acyltransferase converts LPA into phosphatidic acid (1,2-diacyl-sn-glycerol 3-phosphate) by esterifying an acyl-group to the sn-2 position of the glycerol backbone. Next, magnesium-dependent phosphatidate phosphatase catalyzes the conversion of phosphatidic acid into diacylglycerol. Last, the enzyme diacylglycerol O-acyltransferase synthesizes triacylglycerol from diacylglycerol and a fatty acyl-CoA.

## Reactions and transport
1. NADH + Dihydroxyacetone phosphate + Hydrogen Ion => NAD + Glycerol 3-phosphate; catalysed by Glycerol-3-phosphate dehydrogenase [NAD(+)], cytoplasmic (GPD1)
2. Docosanoyl-CoA + Glycerol 3-phosphate => Coenzyme A + LPA(22:0/0:0); catalysed by Glycerol-3-phosphate acyltransferase 1, mitochondrial (GPAM)
3. Eicosanoyl-CoA + LPA(22:0/0:0) => Coenzyme A + PA(22:0/20:0); catalysed by 1-acyl-sn-glycerol-3-phosphate acyltransferase alpha (AGPAT1)
4. Water + PA(22:0/20:0) => DG(22:0/20:0/0:0) + Phosphate; catalysed by Phosphatidate phosphatase LPIN1 (LPIN1)
5. DG(22:0/20:0/0:0) + Anteisoheneicosanoyl-CoA => TG(22:0/20:0/a-21:0) + Coenzyme A; catalysed by Diacylglycerol O-acyltransferase 1 (DGAT1)

## Linked pathways
Glycolysis via Dihydroxyacetone phosphate

## Proteins
Glycerol-3-phosphate acyltransferase 1, mitochondrial (GPAM, Q9HCL2); Glycerol-3-phosphate dehydrogenase [NAD(+)], cytoplasmic (GPD1, P21695); 1-acyl-sn-glycerol-3-phosphate acyltransferase alpha (AGPAT1, Q99943); Diacylglycerol O-acyltransferase 1 (DGAT1, O75907); Phosphatidate phosphatase LPIN1 (LPIN1, Q14693)

## Metabolites
Anteisoheneicosanoyl-CoA; Coenzyme A; DG(22:0/20:0/0:0); Dihydroxyacetone phosphate; Docosanoyl-CoA; Eicosanoyl-CoA; Glycerol 3-phosphate; Hydrogen Ion; LPA(22:0/0:0); NAD; NADH; PA(22:0/20:0); Phosphate; TG(22:0/20:0/a-21:0); Water

## References
PMID 18238778, PMID 21873652, PMID 16214399, PMID 8944226, PMID 24549054, PMID 7772607, PMID 14702039, PMID 17974005